One subsystem of Path2Models BMID000000141218, a genome-scale metabolic model of Burkholderia cenocepacia (strain AU 1054): 1 reaction and 1 gene.
The model assigns no subsystems; reactions are grouped by the KEGG pathway of their KEGG reaction, so a group may be only a fragment of its pathway. Arrows are two-way because the pipeline did not curate directions.

1. R06891, EC 1.1.1.-
   H(+) + NADH(2-) + 4'-hydroxyacetophenone ⇌ 4-(1-hydroxyethyl)phenol + NAD(+)  (intracellular)
   Genes: Bcen_3845

Subsystem: Bisphenol degradation